One subsystem of C_acetobutylicum (DriesClose/Validation-PaRMMoSaHN), a genome-scale metabolic model of an organism or community that the file does not name: 57 reactions and 10 genes.

reaction | equation | compartment | EC | gene rule | PMID
Dodecanoyl-[acyl-carrier protein]:malonyl-CoA C-acyltransferase(decarboxylating, oxoacyl- and enoyl-reducing) | H+ + NADH + (2E)-Dodecenoyl-[acp] => NAD + Dodecanoyl-ACP | cytosol | 1.3.1.9 | BCPNCO_02550 or BCPNCO_18240 or BCPNCO_18245 | -
dodecanoyl-[acyl-carrier-protein]:malonyl-[acyl-carrier-protein] C-acyltransferase (decarboxylating) | H+ + Dodecanoyl-ACP + Malonyl-acyl-carrierprotein- => CO2 + 3-oxotetradecanoyl-acp + ACP | cytosol | 2.3.1.179, 2.3.1.41 | BCPNCO_10345 or BCPNCO_18235 or BCPNCO_18240 or BCPNCO_18245 or BCPNCO_18260 or BCPNCO_19560 | -
(3R)-3-Hydroxytetradecanoyl-[acyl-carrier-protein]:NADP+ oxidoreductase | NADP + HMA <=> H+ + NADPH + 3-oxotetradecanoyl-acp | cytosol | 2.3.1.85, 2.3.1.86 | BCPNCO_02035 or BCPNCO_13265 or BCPNCO_18240 or BCPNCO_18245 | -
(3R)-3-Hydroxybutanoyl-[acyl-carrier-protein] hydro-lyase | (R)-3-Hydroxybutanoyl-[acyl-carrier protein] => H2O + But-2-enoyl-[acyl-carrier protein] | cytosol | 4.2.1.59, 4.2.1.58, 4.2.1.60, 4.2.1.61 | BCPNCO_18225 | -
Butyryl-[acyl-carrier protein]:malonyl-CoA C-acyltransferase(decarboxylating, oxoacyl- and enoyl-reducing) | H+ + NADH + But-2-enoyl-[acyl-carrier protein] => NAD + Butyryl-ACP | cytosol | 1.3.1.9 | BCPNCO_02550 or BCPNCO_18240 or BCPNCO_18245 | -
butyryl-[acyl-carrier protein]:malonyl-[acyl-carrier-protein] C-acyltransferase (decarboxylating) | H+ + Butyryl-ACP + Malonyl-acyl-carrierprotein- => CO2 + 3-Oxohexanoyl-[acp] + ACP | cytosol | 2.3.1.179, 2.3.1.41 | BCPNCO_10345 or BCPNCO_18235 or BCPNCO_18240 or BCPNCO_18245 or BCPNCO_18260 or BCPNCO_19560 | -
(3R)-3-Hydroxyhexanoyl-[acyl-carrier-protein]:NADP+ oxidoreductase | NADP + D-3-Hydroxyhexanoyl-[acp] <=> H+ + NADPH + 3-Oxohexanoyl-[acp] | cytosol | 2.3.1.85, 2.3.1.86 | BCPNCO_02035 or BCPNCO_13265 or BCPNCO_18240 or BCPNCO_18245 | -
3-hydroxyacyl-[acyl-carrier-protein] dehydratase (n-C4:0) | (R)-3-Hydroxyacyl-[acyl-carrier protein] <=> H2O + But-2-enoyl-[acyl-carrier protein] | cytosol | 4.2.1.59, 4.2.1.58, 4.2.1.60, 4.2.1.61 | BCPNCO_18225 | -
(3R)-3-Hydroxybutanoyl-[acyl-carrier-protein] hydro-lyase | D-3-Hydroxyhexanoyl-[acp] <=> H2O + (2E)-Hexenoyl-[acp] | cytosol | 2.3.1.85, 2.3.1.86 | BCPNCO_18225 or BCPNCO_18240 or BCPNCO_18245 | -
Hexanoyl-[acyl-carrier protein]:malonyl-CoA C-acyltransferase(decarboxylating, oxoacyl- and enoyl-reducing) | H+ + NADH + (2E)-Hexenoyl-[acp] => NAD + Hexanoyl-ACP | cytosol | 1.3.1.9 | BCPNCO_02550 or BCPNCO_18240 or BCPNCO_18245 | -
hexanoyl-[acyl-carrier protein]:malonyl-[acyl-carrier-protein] C-acyltransferase (decarboxylating) | H+ + Hexanoyl-ACP + Malonyl-acyl-carrierprotein- => CO2 + 3-oxooctanoyl-acp + ACP | cytosol | 2.3.1.179, 2.3.1.41 | BCPNCO_10345 or BCPNCO_18235 or BCPNCO_18240 or BCPNCO_18245 or BCPNCO_18260 or BCPNCO_19560 | -
(3R)-3-Hydroxyoctanoyl-[acyl-carrier-protein]:NADP+ oxidoreductase | NADP + (R)-3-Hydroxyoctanoyl-[acyl-carrier protein] <=> H+ + NADPH + 3-oxooctanoyl-acp | cytosol | 2.3.1.85, 2.3.1.86 | BCPNCO_02035 or BCPNCO_13265 or BCPNCO_18240 or BCPNCO_18245 | -
(3R)-3-Hydroxypalmitoyl-[acyl-carrier-protein] hydro-lyase | R-3-hydroxypalmitoyl-acyl-carrierprotein- <=> H2O + (2E)-Hexadecenoyl-[acp] | cytosol | 2.3.1.85, 2.3.1.86 | BCPNCO_18225 or BCPNCO_18240 or BCPNCO_18245 | -
Hexadecanoyl-[acyl-carrier protein]:malonyl-CoA C-acyltransferase(decarboxylating, oxoacyl- and enoyl-reducing) | H+ + NADH + (2E)-Hexadecenoyl-[acp] => NAD + hexadecanoyl-acp | cytosol | 1.3.1.9 | BCPNCO_02550 or BCPNCO_18240 or BCPNCO_18245 | -
trans hexadecenoyl-[acp] reductase | H+ + NADH + (2E)-Hexadecenoyl-[acp] => NAD + Palmitoyl-ACP | cytosol | 1.3.1.9 | BCPNCO_02550 | -
3-oxoacyl-[acyl-carrier-protein] synthase (n-C18:0) | H+ + Malonyl-acyl-carrierprotein- + Palmitoyl-ACP => CO2 + ACP + 3-Oxooctadecanoyl-[acyl-carrier protein] | cytosol | 2.3.1.179, 2.3.1.41 | BCPNCO_10345 or BCPNCO_18235 or BCPNCO_19560 | -
3-oxoacyl-[acyl-carrier-protein] reductase (n-C18:0) | H+ + NADPH + 3-Oxooctadecanoyl-[acyl-carrier protein] <=> NADP + R-3-Hydroxyoctadecanoyl-acyl-carrierprotein- | cytosol | 1.1.1.100 | BCPNCO_02035 or BCPNCO_13265 | -
3-hydroxyacyl-[acyl-carrier-protein] dehydratase (n-C18:0) | R-3-Hydroxyoctadecanoyl-acyl-carrierprotein- => H2O + trans-octadec-2-enoyl-[acyl-carrier protein] | cytosol | 4.2.1.59, 4.2.1.58, 4.2.1.60, 4.2.1.61 | BCPNCO_18225 | -
(3R)-3-Hydroxybutanoyl-[acyl-carrier-protein] hydro-lyase | (R)-3-Hydroxyoctanoyl-[acyl-carrier protein] => H2O + (2E)-Octenoyl-[acp] | cytosol | 2.3.1.85, 2.3.1.86 | BCPNCO_18225 or BCPNCO_18240 or BCPNCO_18245 | -
Octanoyl-[acyl-carrier protein]:malonyl-CoA C-acyltransferase(decarboxylating, oxoacyl- and enoyl-reducing) | H+ + NADH + (2E)-Octenoyl-[acp] => NAD + Octanoyl-ACP | cytosol | 1.3.1.9 | BCPNCO_02550 or BCPNCO_18240 or BCPNCO_18245 | -
Octanoyl-[acyl-carrier protein]:malonyl-[acyl-carrier-protein] C-acyltransferase (decarboxylating) | H+ + Octanoyl-ACP + Malonyl-acyl-carrierprotein- => CO2 + 3-oxodecanoyl-acp + ACP | cytosol | 2.3.1.179, 2.3.1.41 | BCPNCO_10345 or BCPNCO_18235 or BCPNCO_18240 or BCPNCO_18245 or BCPNCO_18260 or BCPNCO_19560 | -
(3R)-3-Hydroxydecanoyl-[acyl-carrier-protein]:NADP+ oxidoreductase | H+ + NADPH + 3-oxodecanoyl-acp => NADP + (R)-3-Hydroxydecanoyl-[acyl-carrier protein] | cytosol | 2.3.1.85, 2.3.1.86 | BCPNCO_02035 or BCPNCO_13265 or BCPNCO_18240 or BCPNCO_18245 | -
(3R)-3-Hydroxybutanoyl-[acyl-carrier-protein] hydro-lyase | (R)-3-Hydroxydecanoyl-[acyl-carrier protein] <=> H2O + (2E)-Decenoyl-[acp] | cytosol | 2.3.1.85, 2.3.1.86 | BCPNCO_18225 or BCPNCO_18240 or BCPNCO_18245 | -
Decanoyl-[acyl-carrier protein]:malonyl-CoA C-acyltransferase(decarboxylating, oxoacyl- and enoyl-reducing) | H+ + NADH + (2E)-Decenoyl-[acp] => NAD + Decanoyl-ACP | cytosol | 1.3.1.9 | BCPNCO_02550 or BCPNCO_18240 or BCPNCO_18245 | -
Decanoyl-[acyl-carrier protein]:malonyl-[acyl-carrier-protein] C-acyltransferase (decarboxylating) | H+ + Decanoyl-ACP + Malonyl-acyl-carrierprotein- => CO2 + 3-oxododecanoyl-acp + ACP | cytosol | 2.3.1.179, 2.3.1.41 | BCPNCO_10345 or BCPNCO_18235 or BCPNCO_18240 or BCPNCO_18245 or BCPNCO_18260 or BCPNCO_19560 | -
(3R)-3-Hydroxydodecanoyl-[acyl-carrier-protein]:NADP+ oxidoreductase | NADP + D-3-Hydroxydodecanoyl-[acp] <=> H+ + NADPH + 3-oxododecanoyl-acp | cytosol | 2.3.1.85, 2.3.1.86 | BCPNCO_02035 or BCPNCO_13265 or BCPNCO_18240 or BCPNCO_18245 | -
(3R)-3-Hydroxypalmitoyl-[acyl-carrier-protein] hydro-lyase | HMA <=> H2O + (2E)-Tetradecenoyl-[acp] | cytosol | 2.3.1.85, 2.3.1.86 | BCPNCO_18225 or BCPNCO_18240 or BCPNCO_18245 | -
Tetradecanoyl-[acyl-carrier protein]:malonyl-CoA C-acyltransferase(decarboxylating, oxoacyl- and enoyl-reducing) | H+ + NADH + (2E)-Tetradecenoyl-[acp] => NAD + Myristoyl-ACP | cytosol | 1.3.1.9 | BCPNCO_02550 or BCPNCO_18240 or BCPNCO_18245 | -
Tetradecanoyl-[acyl-carrier protein]:malonyl-[acyl-carrier-protein] C-acyltransferase (decarboxylating) | H+ + Myristoyl-ACP + Malonyl-acyl-carrierprotein- => CO2 + 3-oxohexadecanoyl-acp + ACP | cytosol | 2.3.1.179, 2.3.1.41 | BCPNCO_10345 or BCPNCO_18235 or BCPNCO_18240 or BCPNCO_18245 or BCPNCO_18260 or BCPNCO_19560 | -
(3R)-3-Hydroxypalmitoyl-[acyl-carrier-protein]:NADP+ oxidoreductase | NADP + R-3-hydroxypalmitoyl-acyl-carrierprotein- <=> H+ + NADPH + 3-oxohexadecanoyl-acp | cytosol | 2.3.1.85, 2.3.1.86 | BCPNCO_02035 or BCPNCO_13265 or BCPNCO_18240 or BCPNCO_18245 | -
(3R)-3-Hydroxybutanoyl-[acyl-carrier protein]:NADP+ oxidoreductase | NADP + (R)-3-Hydroxybutanoyl-[acyl-carrier protein] <=> H+ + NADPH + Acetoacetyl-ACP | cytosol | 2.3.1.85, 2.3.1.86 | BCPNCO_02035 or BCPNCO_13265 or BCPNCO_18240 or BCPNCO_18245 | -
acyl-[acyl-carrier-protein]:NAD+ oxidoreductase | H+ + NADH + trans-2,3-Dehydroacyl-[acyl-carrier protein] => NAD + Acyl-[acyl-carrier protein] | cytosol | 1.3.1.9 | BCPNCO_02550 | -
(3R)-3-Hydroxypalmitoyl-[acyl-carrier protein] hydro-lyase | R-3-hydroxypalmitoyl-acyl-carrierprotein- <=> H2O + 2-Hexadecenoyl-[acyl-carrier protein] | cytosol | 4.2.1.59, 4.2.1.58, 4.2.1.60, 4.2.1.61 | BCPNCO_18225 | -
rxn07579 | H+ + NADH + (2E)-Octadecenoyl-[acp] => NAD + Stearoyl-[acyl-carrier protein] | cytosol | 1.3.1.9 | BCPNCO_02550 | -
3-oxoacyl-[acyl-carrier-protein] synthase (n-C12:1) | H+ + Malonyl-acyl-carrierprotein- + cis-dec-3-enoyl-[acyl-carrier protein] => CO2 + ACP + 3-oxo-cis-dodec-5-enoyl-[acyl-carrier protein] | cytosol | 2.3.1.179, 2.3.1.41 | BCPNCO_10345 or BCPNCO_18235 or BCPNCO_19560 | -
3-oxoacyl-[acyl-carrier-protein] reductase (n-C12:1) | H+ + NADPH + 3-oxo-cis-dodec-5-enoyl-[acyl-carrier protein] <=> NADP + (R)-3-hydroxy-cis-dodec-5-enoyl-[acyl-carrier protein] | cytosol | 1.1.1.100 | BCPNCO_02035 or BCPNCO_13265 | -
3-hydroxyacyl-[acyl-carrier-protein] dehydratase (n-C12:1) | (R)-3-hydroxy-cis-dodec-5-enoyl-[acyl-carrier protein] => H2O + trans-3-cis-5-dodecenoyl-[acyl-carrier protein] | cytosol | 4.2.1.59, 4.2.1.58, 4.2.1.60, 4.2.1.61 | BCPNCO_18225 | -
enoyl-[acyl-carrier-protein] reductase (NADH) (n-C12:1) | H+ + NADH + trans-3-cis-5-dodecenoyl-[acyl-carrier protein] <=> NAD + cis-dodec-5-enoyl-[acyl-carrier protein] | cytosol | 1.3.1.9 | BCPNCO_02550 | -
3-oxoacyl-[acyl-carrier-protein] synthase (n-C14:1) | H+ + Malonyl-acyl-carrierprotein- + cis-dodec-5-enoyl-[acyl-carrier protein] => CO2 + ACP + 3-oxo-cis-myristol-7-eoyl-[acyl-carrier protein] | cytosol | 2.3.1.179, 2.3.1.41 | BCPNCO_10345 or BCPNCO_18235 or BCPNCO_19560 | -
3-oxoacyl-[acyl-carrier-protein] reductase (n-C14:1) | H+ + NADPH + 3-oxo-cis-myristol-7-eoyl-[acyl-carrier protein] <=> NADP + (R)-3-hydroxy-cis-myristol-7-eoyl-[acyl-carrier protein] | cytosol | 1.1.1.100 | BCPNCO_02035 or BCPNCO_13265 | -
3-hydroxyacyl-[acyl-carrier-protein] dehydratase (n-C14:1) | (R)-3-hydroxy-cis-myristol-7-eoyl-[acyl-carrier protein] => H2O + trans-3-cis-7-myristoleoyl-[acyl-carrier protein] | cytosol | 4.2.1.59, 4.2.1.58, 4.2.1.60, 4.2.1.61 | BCPNCO_18225 | -
enoyl-[acyl-carrier-protein] reductase (NADH) (n-C14:1) | H+ + NADH + trans-3-cis-7-myristoleoyl-[acyl-carrier protein] <=> NAD + Tetradecenoyl-ACP | cytosol | 1.3.1.9 | BCPNCO_02550 | -
3-oxoacyl-[acyl-carrier-protein] synthase (n-C16:1) | H+ + Malonyl-acyl-carrierprotein- + Tetradecenoyl-ACP => CO2 + ACP + 3-oxo-cis-palm-9-eoyl-[acyl-carrier protein] | cytosol | 2.3.1.179, 2.3.1.41 | BCPNCO_10345 or BCPNCO_18235 or BCPNCO_19560 | -
3-oxoacyl-[acyl-carrier-protein] reductase (n-C16:1) | H+ + NADPH + 3-oxo-cis-palm-9-eoyl-[acyl-carrier protein] <=> NADP + (R)-3-hydroxy-cis-palm-9-eoyl-[acyl-carrier protein] | cytosol | 1.1.1.100 | BCPNCO_02035 or BCPNCO_13265 | -
3-hydroxyacyl-[acyl-carrier-protein] dehydratase (n-C16:1) | (R)-3-hydroxy-cis-palm-9-eoyl-[acyl-carrier protein] => H2O + trans-3-cis-9-palmitoleoyl-[acyl-carrier protein] | cytosol | 4.2.1.59, 4.2.1.58, 4.2.1.60, 4.2.1.61 | BCPNCO_18225 | -
enoyl-[acyl-carrier-protein] reductase (NADH) (n-C16:1) | H+ + NADH + trans-3-cis-9-palmitoleoyl-[acyl-carrier protein] <=> NAD + Hexadecenoyl-ACP | cytosol | 1.3.1.9 | BCPNCO_02550 | -
3-oxoacyl-[acyl-carrier-protein] synthase (n-C18:1) | H+ + Malonyl-acyl-carrierprotein- + Hexadecenoyl-ACP => CO2 + ACP + 3-oxo-cis-vacc-11-enoyl-[acyl-carrier protein] | cytosol | 2.3.1.179, 2.3.1.41 | BCPNCO_10345 or BCPNCO_18235 or BCPNCO_19560 | -
3-oxoacyl-[acyl-carrier-protein] reductase (n-C18:1) | H+ + NADPH + 3-oxo-cis-vacc-11-enoyl-[acyl-carrier protein] <=> NADP + (R)-3-hydroxy-cis-vacc-11-enoyl-[acyl-carrier protein] | cytosol | 1.1.1.100 | BCPNCO_02035 or BCPNCO_13265 | -
3-hydroxyacyl-[acyl-carrier-protein] dehydratase (n-C18:1) | (R)-3-hydroxy-cis-vacc-11-enoyl-[acyl-carrier protein] => H2O + trans-3-cis-11-vacceoyl-[acyl-carrier protein] | cytosol | 4.2.1.59, 4.2.1.58, 4.2.1.60, 4.2.1.61 | BCPNCO_18225 | -
enoyl-[acyl-carrier-protein] reductase (NADH) (n-C18:1) | H+ + NADH + trans-3-cis-11-vacceoyl-[acyl-carrier protein] <=> NAD + Octadecenoyl-ACP | cytosol | 1.3.1.9 | BCPNCO_02550 | -
b-ketoacyl synthetase (Iso-C14:0) | 12 H+ + 8 NADPH + 4 Malonyl-acyl-carrierprotein- + Iso-C6:0 ACP => 4 H2O + 4 CO2 + 8 NADP + 4 ACP + Iso-C14:0 ACP | cytosol | 2.3.1.179, 2.3.1.41 | BCPNCO_10345 or BCPNCO_18235 or BCPNCO_19560 | -
b-ketoacyl synthetase (Iso-C15:0) | 12 H+ + 8 NADPH + 4 Malonyl-acyl-carrierprotein- + Iso-C7:0 ACP => 4 H2O + 4 CO2 + 8 NADP + 4 ACP + iso-C15:0 ACP | cytosol | 2.3.1.179, 2.3.1.41 | BCPNCO_10345 or BCPNCO_18235 or BCPNCO_19560 | -
b-ketoacyl synthetase (C15:0) | 15 H+ + 10 NADPH + 5 Malonyl-acyl-carrierprotein- + Fatty Acid (n-C5:0 ACP) => 5 H2O + 5 CO2 + 10 NADP + 5 ACP + pentadecanoyl-ACP (n-C15:0ACP) | cytosol | 2.3.1.179, 2.3.1.41 | BCPNCO_10345 or BCPNCO_18235 or BCPNCO_19560 | -
b-ketoacyl synthetase (Iso-C16:0) | 15 H+ + 10 NADPH + 5 Malonyl-acyl-carrierprotein- + Iso-C6:0 ACP => 5 H2O + 5 CO2 + 10 NADP + 5 ACP + Iso-C16:0 ACP | cytosol | 2.3.1.179, 2.3.1.41 | BCPNCO_10345 or BCPNCO_18235 or BCPNCO_19560 | -
b-ketoacyl synthetase (C17:0) | 18 H+ + 12 NADPH + 6 Malonyl-acyl-carrierprotein- + Fatty Acid (n-C5:0 ACP) => 6 H2O + 6 CO2 + 12 NADP + 6 ACP + heptadecanoyl-ACP (n-C17:0ACP) | cytosol | 2.3.1.179, 2.3.1.41 | BCPNCO_10345 or BCPNCO_18235 or BCPNCO_19560 | -
MALONYL-ACPDECARBOX-RXN | H+ + Malonyl-acyl-carrierprotein- => CO2 + Acetyl-ACP | cytosol | 2.3.1.179, 2.3.1.41 | BCPNCO_10345 or BCPNCO_18235 or BCPNCO_19560 | -
Acyl-[acyl-carrier-protein]:malonyl-[acyl-carrier-protein] C-acyltransferase (decarboxylating) | H+ + Malonyl-acyl-carrierprotein- + Acetyl-ACP => CO2 + Acetoacetyl-ACP + ACP | cytosol | 2.3.1.179, 2.3.1.41 | BCPNCO_10345 or BCPNCO_18235 or BCPNCO_18240 or BCPNCO_18245 or BCPNCO_18260 or BCPNCO_19560 | -

Subsystem: oleate biosynthesis IV (anaerobic)